140.36 (emmamglass/PATHGENN): Pentose phosphate pathway
Organism: Borrelia hermsii
7 reactions and 9 genes.
The model file names no subsystems; reactions are grouped by the subsystem or pathway that their identifiers have in BiGG, VMH, KEGG or MetaCyc, so a group may be only a fragment of its pathway.
Gene identifiers with a prefix, such as bhr:BH0657, appear to be sequence matches in KEGG and can belong to other species.

1. 5-phosphoribose isomerase, EC 5.3.1.6
   ribose-5-phosphate <-> D-Ribulose5-phosphate  (cytosol)
   Genes: bhr:BH0657 or pcay:FRD00_24375

2. Phosphogluconate Dehydrogenase (Decarboxylating), EC 1.1.1.351, 1.1.1.44
   6-Phospho-D-gluconate + NADP <-> D-Ribulose5-phosphate + NADPH + CO2  (cytosol)
   Genes: bhi:L283_02805

3. 5-phosphoribose pyrophosphorylase, EC 2.7.6.1
   ATP + ribose-5-phosphate <-> AMP + H+ + PRPP  (cytosol)
   Genes: bhr:BH0544

4. Phosphoglucomutase, EC 5.4.2.2, 5.4.2.7
   Ribose 1-phosphate <-> alpha-D-Ribose 5-phosphate  (cytosol)
   Genes: stur:STURON_00823 or bhr:BH0004

5. 6-phosphoglucose dehydrogenase, EC 1.1.1.49
   NADP + beta-D-Glucose 6-phosphate <-> NADPH + H+ + 6-phospho-D-glucono-1-5-lactone  (cytosol)
   Genes: bhr:BH0636

6. 6-Phosphogluconolactonase, EC 3.1.1.31
   6-phospho-D-glucono-1-5-lactone + H2O <-> H+ + 6-Phospho-D-gluconate  (cytosol)
   Genes: bhi:L283_01080

7. D-glucose:ubiquinone oxidoreductase, EC 1.1.5.2
   Q + ALPHA-D-GLUCOSE <-> Gluconolactone + QH2  (cytosol)
   Genes: chk:D4L85_19155